Oxidative Phosphorylation in Parachlamydia acanthamoebae UV-7
Subsystem of KBase model GCF_000253035.1, a genome-scale metabolic model of Parachlamydia acanthamoebae UV-7. It holds 4 reactions and 12 genes.
The model file names no subsystems; reactions are grouped by the subsystem or pathway that their identifiers have in BiGG, VMH, KEGG or MetaCyc, so a group may be only a fragment of its pathway.

1. hydrogenase (ubiquinone-8: 2 protons), EC 1.18.99.1
   2 H+ [cytosol] + H2 [cytosol] + Ubiquinone-8 [cytosol] → 2 H+ [extracellular space] + Ubiquinol-8 [cytosol]
   Genes: PUV_RS04790

2. succinate dehyrdogenase
   FADH2 + Ubiquinone-8 → FAD + H+ + Ubiquinol-8  (cytosol)
   Genes: (PUV_RS00285 and PUV_RS00280) or PUV_RS00275

3. NAD(P) transhydrogenase, EC 1.6.1.1
   NADH [cytosol] + NADP [cytosol] + 2 H+ [extracellular space] ⇌ NAD [cytosol] + NADPH [cytosol] + 2 H+ [cytosol]
   Genes: PUV_RS08675

4. cytochrome oxidase bd (menaquinol-8: 2 protons)
   0.5 O2 [cytosol] + 2 H+ [cytosol] + Menaquinol 8 [cytosol] → H2O [cytosol] + 2 H+ [extracellular space] + Menaquinone 8 [cytosol]
   Genes: PUV_RS12485 or PUV_RS00315 or PUV_RS04790 or PUV_RS12490 or PUV_RS00305 or PUV_RS04785 or PUV_RS00275 or PUV_RS00300 or PUV_RS00310

Genes: PUV_RS04790, PUV_RS00285, PUV_RS00280, PUV_RS00275, PUV_RS08675, PUV_RS12485, PUV_RS00315, PUV_RS12490, PUV_RS00305, PUV_RS04785, PUV_RS00300, PUV_RS00310